Generated from BioCyc Pathway/Genome Database (djinnome/ypes214092cyc): fatty acid biosynthesis initiation I
Organism: an organism or community that the file does not name
3 reactions and 7 genes.

- ATP + acetyl-CoA + hydrogen carbonate => H+ + malonyl-CoA + phosphate + ADP in the CCO-CYTOSOL. Acetyl-CoA:carbon-dioxide ligase (ADP-forming) (EC 6.4.1.2), encoded by (YPO1060) or (YPO2768) or (YPO3658) or (YPO3659).
- a holo-[acyl-carrier protein] + malonyl-CoA => CoA + a malonyl-[acp] in the CCO-CYTOSOL. malonyl-ACP:[acyl-carrier-protein] transferase (EC 2.3.1.39, 2.3.1.85, 2.3.1.86), encoded by YPO1598.
- acetyl-CoA + a malonyl-[acp] + H+ => an acetoacetyl-[acp] + CoA + CO2 in the CCO-CYTOSOL. 2.3.1.180-RXN, encoded by (YPO1425a) or (YPO1455).

Genes: YPO1425a, YPO1455, YPO1598, YPO1060, YPO2768, YPO3658, YPO3659